Gut microbiome atlas model msp_0213: Folate biosynthesis
Organism: Flavonifractor plautii (metagenomic species pangenome msp_0213)
8 reactions.
The model file names no subsystems; reactions are grouped by the subsystem or pathway that their identifiers have in BiGG, VMH, KEGG or MetaCyc, so a group may be only a fragment of its pathway.

reaction | equation | compartment | EC | gene rule | PMID
chorismate:L-glutamine aminotransferase | L-Glutamine + Chorismate -> L-Glutamate + ADC | cytosol | 2.6.1.85 | - | -
Tetrahydrofolate:L-glutamate gamma-ligase (ADP-forming) | ATP + L-Glutamate + Tetrahydrofolate -> ADP + Phosphate + H+ + THF-L-glutamate | cytosol | 6.3.2.17 | - | -
7,8-dihydropteroate:L-glutamate ligase (ADP-forming) | ATP + L-Glutamate + Dihydropteroate -> ADP + Phosphate + H+ + Dihydrofolate | cytosol | 6.3.2.12, 6.3.2.17 | - | -
2-Amino-4-hydroxy-6-(erythro-1,2,3-trihydroxypropyl) | 3 H2O + 7,8-Dihydroneopterin 3'-triphosphate -> 3 Phosphate + 3 H+ + Dihydroneopterin | cytosol | 3.1.3.1 | - | -
2-Amino-4-hydroxy-6-(D-erythro-1,2,3-trihydroxypropyl)-7,8- | Dihydroneopterin <-> Glycolaldehyde + 6-hydroxymethyl dihydropterin | cytosol | 4.1.2.25 | - | -
2-Amino-4-hydroxy-6-hydroxymethyl-7,8-dihydropteridine:4- | ABEE + 6-hydroxymethyl dihydropterin -> H2O + Dihydropteroate | cytosol | 2.5.1.15 | - | -
ATP:2-amino-4-hydroxy-6-hydroxymethyl-7,8-dihydropteridine | ATP + 6-hydroxymethyl dihydropterin -> AMP + 2-Amino-4-hydroxy-6-hydroxymethyl-7-8-dihydropteridinediphosphate | cytosol | 2.7.6.3 | - | -
2-Amino-4-hydroxy-6-hydroxymethyl-7,8-dihydropteridine- | ABEE + 2-Amino-4-hydroxy-6-hydroxymethyl-7-8-dihydropteridinediphosphate -> PPi + Dihydropteroate | cytosol | 2.5.1.15 | - | -